Propanoate metabolism in Listeria monocytogenes EGD-e
Subsystem of KBase model GCF_000196035.1, a genome-scale metabolic model of Listeria monocytogenes EGD-e. It holds 6 reactions and 10 genes.
The model file names no subsystems; reactions are grouped by the subsystem or pathway that their identifiers have in BiGG, VMH, KEGG or MetaCyc, so a group may be only a fragment of its pathway.

1. 2-Methyl-3-oxopropanoate:NAD+ oxidoreductase (CoA-propanoylating) (rxn00671_c0), EC 1.2.1.27
   NAD + CoA + 3-Oxo-2-methylpropanoate <-> NADH + CO2 + Propionyl-CoA  (cytosol)
   Genes: lmo0383
   KEGG R00922

2. propanoyl-CoA:formate C-propanoyltransferase (rxn04794_c0), EC 2.3.1.-, 2.3.1.54
   CoA + 2-Oxobutyrate <-> Formate + Propionyl-CoA  (cytosol)
   Genes: pflA [lmo1917] and pflB [lmo1406]
   KEGG R06987

3. propanoyl-CoA:phosphate propanoyltransferase (rxn00670_c0), EC 2.3.1.-, 2.3.1.222, 2.3.1.8
   Phosphate + Propionyl-CoA <-> CoA + Propionyl phosphate  (cytosol)
   Genes: eutD [lmo2103]
   KEGG R00921

4. ATP:propanoate phosphotransferase (rxn00985_c0), EC 2.7.2.1, 2.7.2.15
   ATP + Propionate <-> ADP + Propionyl phosphate  (cytosol)
   Genes: ackA [lmo1581] or AckA2 [lmo1168]
   KEGG R01353

5. Propane-1,2-diol hydro-lyase (rxn01709_c0), EC 4.2.1.28
   1,2-Propanediol -> H2O + Propanal  (cytosol)
   Genes: lmo1153 or lmo1155 or lmo1154
   KEGG R02376

6. glycerone-phosphate phosphate-lyase (methylglyoxal-forming) (rxn00748_c0), EC 4.2.3.3
   Glycerone-phosphate -> Phosphate + 2-Oxopropanal  (cytosol)
   Genes: mgsA [lmo1906]
   KEGG R01016